A KEGG organism pathway
Organism: Ornithobacterium rhinotracheale DSM 15997 (Prokaryotes > Bacteria > Bacteroidota > Ornithobacterium) (part 2 of 5)
Projected from a reference pathway through KEGG orthologs, so not all of it need apply to this organism.

[Reaction sequence 11]
Step 3: Sedoheptulose 7-phosphate + D-Glyceraldehyde 3-phosphate <=> D-Ribose 5-phosphate + D-Xylulose 5-phosphate (R01641, EC 2.2.1.1). Catalysed by transketolase: Ornrh_2213, Ornrh_2219.
Step 4: D-Xylulose 5-phosphate <=> D-Ribulose 5-phosphate. D-Ribulose 5-phosphate <=> D-Xylulose 5-phosphate (R01529, EC 5.1.3.1). Catalysed by ribulose-phosphate 3-epimerase: Ornrh_0065.
Step 5: D-Ribulose 5-phosphate <=> D-Ribose 5-phosphate. D-Ribose 5-phosphate <=> D-Ribulose 5-phosphate (R01056, EC 5.3.1.6). Catalysed by ribose 5-phosphate isomerase B: Ornrh_0947.

[Reaction sequence 12]
Step 1: Pantothenate <=> D-4'-Phosphopantothenate. ATP + Pantothenate <=> ADP + D-4'-Phosphopantothenate (R03018, EC 2.7.1.33). Catalysed by type III pantothenate kinase: Ornrh_0839.
Step 2: D-4'-Phosphopantothenate <=> (R)-4'-Phosphopantothenoyl-L-cysteine. CTP + D-4'-Phosphopantothenate + L-Cysteine <=> CMP + Diphosphate + (R)-4'-Phosphopantothenoyl-L-cysteine (R04231, EC 6.3.2.5). Catalysed by phosphopantothenoylcysteine decarboxylase / phosphopantothenate---cysteine ligase: Ornrh_0084.
Step 3: (R)-4'-Phosphopantothenoyl-L-cysteine <=> Pantetheine 4'-phosphate. (R)-4'-Phosphopantothenoyl-L-cysteine <=> Pantetheine 4'-phosphate + CO2 (R03269, EC 4.1.1.36). Catalysed by phosphopantothenoylcysteine decarboxylase / phosphopantothenate---cysteine ligase: Ornrh_0084.
Step 4: Pantetheine 4'-phosphate <=> Dephospho-CoA. ATP + Pantetheine 4'-phosphate <=> Diphosphate + Dephospho-CoA (R03035, EC 2.7.7.3). Catalysed by pantetheine-phosphate adenylyltransferase: Ornrh_2083.
Step 5: Dephospho-CoA <=> CoA. ATP + Dephospho-CoA <=> ADP + CoA (R00130, EC 2.7.1.24). Catalysed by dephospho-CoA kinase: Ornrh_0559.

[Reaction sequence 13]
Step 1: Pimeloyl-[acyl-carrier protein] <=> 8-Amino-7-oxononanoate. Pimeloyl-[acyl-carrier protein] + L-Alanine <=> 8-Amino-7-oxononanoate + Acyl-carrier protein + CO2 (R10124, EC 2.3.1.47). Catalysed by 8-amino-7-oxononanoate synthase: Ornrh_0105.
Step 2: New starting compound: Pimeloyl-CoA <=> 8-Amino-7-oxononanoate. Pimeloyl-CoA + L-Alanine <=> 8-Amino-7-oxononanoate + CoA + CO2 (R03210, EC 2.3.1.47). Catalysed by 8-amino-7-oxononanoate synthase: Ornrh_0105.
Step 3: 8-Amino-7-oxononanoate <=> 7,8-Diaminononanoate. S-Adenosyl-L-methionine + 8-Amino-7-oxononanoate <=> S-Adenosyl-4-methylthio-2-oxobutanoate + 7,8-Diaminononanoate (R03231, EC 2.6.1.62). Catalysed by adenosylmethionine---8-amino-7-oxononanoate aminotransferase: Ornrh_1600.
Step 4: 7,8-Diaminononanoate <=> Dethiobiotin. ATP + 7,8-Diaminononanoate + CO2 <=> ADP + Orthophosphate + Dethiobiotin (R03182, EC 6.3.3.3). Catalysed by dethiobiotin synthetase: Ornrh_1318.
Step 5: Dethiobiotin <=> Biotin. Dethiobiotin + Sulfur donor + 2 S-Adenosyl-L-methionine + 2 e- + 2 H+ <=> Biotin + 2 L-Methionine + 2 5'-Deoxyadenosine (R01078, EC 2.8.1.6). Catalysed by biotin synthase: Ornrh_1239.

[Reaction sequence 14]
Step 1: IMP <=> N6-(1,2-Dicarboxyethyl)-AMP. GTP + IMP + L-Aspartate <=> GDP + Orthophosphate + N6-(1,2-Dicarboxyethyl)-AMP (R01135, EC 6.3.4.4). Catalysed by adenylosuccinate synthase: Ornrh_1855.
Step 2: N6-(1,2-Dicarboxyethyl)-AMP <=> AMP. N6-(1,2-Dicarboxyethyl)-AMP <=> Fumarate + AMP (R01083, EC 4.3.2.2). Catalysed by adenylosuccinate lyase: Ornrh_1857.
Step 3: AMP <=> ADP. ATP + AMP <=> 2 ADP (R00127, EC 2.7.4.3). Catalysed by adenylate kinase: Ornrh_0204.
Step 4: ADP <=> ATP. ATP + NDP <=> ADP + Nucleoside triphosphate (R00331, EC 2.7.4.6). Catalysed by nucleoside-diphosphate kinase: Ornrh_2071.

[Reaction sequence 15]
Step 1: D-Ribulose 5-phosphate <=> D-Arabinose 5-phosphate. D-Arabinose 5-phosphate <=> D-Ribulose 5-phosphate (R01530, EC 5.3.1.13). Catalysed by arabinose-5-phosphate isomerase: Ornrh_2307.
Step 2: D-Arabinose 5-phosphate <=> 3-Deoxy-D-manno-octulosonate 8-phosphate. 3-Deoxy-D-manno-octulosonate 8-phosphate + Orthophosphate <=> Phosphoenolpyruvate + D-Arabinose 5-phosphate + H2O (R03254, EC 2.5.1.55). Catalysed by 2-dehydro-3-deoxyphosphooctonate aldolase (KDO 8-P synthase): Ornrh_0201.
Step 3: 3-Deoxy-D-manno-octulosonate 8-phosphate <=> 3-Deoxy-D-manno-octulosonate. 3-Deoxy-D-manno-octulosonate 8-phosphate + H2O <=> 3-Deoxy-D-manno-octulosonate + Orthophosphate (R03350, EC 3.1.3.45). Catalysed by 3-deoxy-D-manno-octulosonate 8-phosphate phosphatase (KDO 8-P phosphatase): Ornrh_1300.
Step 4: 3-Deoxy-D-manno-octulosonate <=> CMP-3-deoxy-D-manno-octulosonate. CTP + 3-Deoxy-D-manno-octulosonate <=> Diphosphate + CMP-3-deoxy-D-manno-octulosonate (R03351, EC 2.7.7.38). Catalysed by 3-deoxy-manno-octulosonate cytidylyltransferase (CMP-KDO synthetase): Ornrh_2143.

[Reaction sequence 16]
Step 1: Tetrahydrofolate <=> 5,10-Methylenetetrahydrofolate. 5,10-Methylenetetrahydrofolate + Glycine + H2O <=> Tetrahydrofolate + L-Serine (R00945, EC 2.1.2.1). Catalysed by glycine hydroxymethyltransferase: Ornrh_0036.
Step 2: 5,10-Methylenetetrahydrofolate <=> 5,10-Methenyltetrahydrofolate. 5,10-Methylenetetrahydrofolate + NADP+ <=> 5,10-Methenyltetrahydrofolate + NADPH (R01220, EC 1.5.1.5). Catalysed by methylenetetrahydrofolate dehydrogenase (NADP+) / methenyltetrahydrofolate cyclohydrolase: Ornrh_0150.
Step 3: 5,10-Methenyltetrahydrofolate <=> 10-Formyltetrahydrofolate. 5,10-Methenyltetrahydrofolate + H2O <=> 10-Formyltetrahydrofolate + H+ (R01655, EC 3.5.4.9). Catalysed by methylenetetrahydrofolate dehydrogenase (NADP+) / methenyltetrahydrofolate cyclohydrolase: Ornrh_0150.
Step 4: 10-Formyltetrahydrofolate <=> Tetrahydrofolate. Tetrahydrofolate + Formate + ATP <=> ADP + Orthophosphate + 10-Formyltetrahydrofolate (R00943, EC 6.3.4.3). Catalysed by formate--tetrahydrofolate ligase: Ornrh_0206.

[Reaction sequence 17]
Step 1: Glycine + Lipoylprotein <=> [Protein]-S8-aminomethyldihydrolipoyllysine + CO2 (R03425, EC 1.4.4.2). Catalysed by glycine cleavage system P protein (glycine dehydrogenase): Ornrh_1306.
Step 2: [Protein]-S8-aminomethyldihydrolipoyllysine + Tetrahydrofolate <=> Dihydrolipoylprotein + 5,10-Methylenetetrahydrofolate + Ammonia (R04125, EC 2.1.2.10). Catalysed by glycine cleavage system T protein (aminomethyltransferase): Ornrh_2342.
Step 3: Dihydrolipoylprotein <=> Lipoylprotein. Dihydrolipoylprotein + NAD+ <=> Lipoylprotein + NADH + H+ (R03815, EC 1.8.1.4). Catalysed by dihydrolipoyl dehydrogenase: Ornrh_0516, Ornrh_1916.
Step 4: From the substrate of step 2: Glycine + Tetrahydrofolate <=> Ammonia + 5,10-Methylenetetrahydrofolate. Glycine + Tetrahydrofolate + NAD+ <=> 5,10-Methylenetetrahydrofolate + Ammonia + CO2 + NADH + H+ (R01221, EC 1.4.1.27). Catalysed by glycine cleavage system P protein (glycine dehydrogenase): Ornrh_1306; dihydrolipoyl dehydrogenase: Ornrh_0516, Ornrh_1916; glycine cleavage system T protein (aminomethyltransferase): Ornrh_2342; glycine cleavage system H protein: Ornrh_0723.

[Reaction sequence 18]
Step 1: D-Galactose <=> alpha-D-Galactose (R10619, EC 5.1.3.3). Catalysed by aldose 1-epimerase: Ornrh_1294, Ornrh_2076.
Step 2: alpha-D-Galactose <=> alpha-D-Galactose 1-phosphate. ATP + alpha-D-Galactose <=> ADP + alpha-D-Galactose 1-phosphate (R01092, EC 2.7.1.6). Catalysed by galactokinase: Ornrh_2074.
Step 3: alpha-D-Galactose 1-phosphate + UDP-glucose <=> UDP-alpha-D-galactose + D-Glucose 1-phosphate. UDP-glucose + alpha-D-Galactose 1-phosphate <=> D-Glucose 1-phosphate + UDP-alpha-D-galactose (R00955, EC 2.7.7.12). Catalysed by UDPglucose--hexose-1-phosphate uridylyltransferase: Ornrh_1293.
Step 4: UDP-alpha-D-galactose <=> UDP-glucose. UDP-glucose <=> UDP-alpha-D-galactose (R00291, EC 5.1.3.2). Catalysed by UDP-glucose 4-epimerase: Ornrh_1641, Ornrh_1734.

[Reaction sequence 19 (genes listed for only part of it)]
Step 1: Acetyl-CoA <=> Malonyl-CoA. ATP + Acetyl-CoA + HCO3- <=> ADP + Orthophosphate + Malonyl-CoA (R00742, EC 6.4.1.2). Catalysed by acetyl-CoA carboxylase, biotin carboxylase subunit: Ornrh_1371; acetyl-CoA carboxylase carboxyl transferase subunit alpha: Ornrh_0043; acetyl-CoA carboxylase carboxyl transferase subunit beta: Ornrh_1168; acetyl-CoA carboxylase biotin carboxyl carrier protein: Ornrh_1370.
Step 2: Malonyl-CoA <=> Malonyl-[acyl-carrier protein]. Malonyl-CoA + Acyl-carrier protein <=> CoA + Malonyl-[acyl-carrier protein] (R01626, EC 2.3.1.39). Catalysed by [acyl-carrier-protein] S-malonyltransferase: Ornrh_1897.
Step 3: From the substrate of step 1: Acetyl-CoA <=> Acetyl-[acyl-carrier protein]. Reaction R01624. No gene is listed for this step.
Step 4: Acetyl-[acyl-carrier protein] + Malonyl-[acyl-carrier protein] <=> Acetoacetyl-[acp]. Reaction R04355 (Ornrh_1273, Ornrh_1599), as in step 1 of reaction sequence 1.
* Alternative to steps 3-4: Acetyl-CoA + Malonyl-[acyl-carrier protein] <=> Acetoacetyl-[acp]. Acetyl-CoA + Malonyl-[acyl-carrier protein] <=> Acetoacetyl-[acp] + CoA + CO2 (R10707, EC 2.3.1.180). Catalysed by 3-oxoacyl-[acyl-carrier-protein] synthase III: Ornrh_0140, Ornrh_0360.

[Reaction sequence 20]
Step 1: D-Glucose 1-phosphate <=> dTDP-glucose. dTTP + D-Glucose 1-phosphate <=> Diphosphate + dTDP-glucose (R02328, EC 2.7.7.24). Catalysed by glucose-1-phosphate thymidylyltransferase: Ornrh_0885.
Step 2: dTDP-glucose <=> dTDP-4-oxo-6-deoxy-D-glucose. dTDP-glucose <=> dTDP-4-oxo-6-deoxy-D-glucose + H2O (R06513, EC 4.2.1.46). Catalysed by dTDP-glucose 4,6-dehydratase: Ornrh_0883.
Step 3: dTDP-4-oxo-6-deoxy-D-glucose <=> dTDP-4-dehydro-beta-L-rhamnose (R06514, EC 5.1.3.13). Catalysed by dTDP-4-dehydrorhamnose 3,5-epimerase: Ornrh_0884.
Step 4: dTDP-4-dehydro-beta-L-rhamnose <=> dTDP-L-rhamnose. dTDP-L-rhamnose + NADP+ <=> dTDP-4-dehydro-beta-L-rhamnose + NADPH + H+ (R02777, EC 1.1.1.133). Catalysed by dTDP-4-dehydrorhamnose reductase: Ornrh_1680.

[Reaction sequence 21]
Step 1: Octanoyl-[acp] <=> [Lipoyl-carrier protein E2]-N6-octanoyl-L-lysine. Octanoyl-[acp] + Lipoyl-carrier protein E2 <=> [Lipoyl-carrier protein E2]-N6-octanoyl-L-lysine + Acyl-carrier protein (R12427, EC 2.3.1.181). Catalysed by lipoyl(octanoyl) transferase: Ornrh_2366.
Step 2: [Lipoyl-carrier protein E2]-N6-octanoyl-L-lysine <=> Enzyme N6-(dihydrolipoyl)lysine. [Lipoyl-carrier protein E2]-N6-octanoyl-L-lysine + [Fe-S] cluster scaffold protein carrying a [4Fe-4S]2+ cluster + 2 S-Adenosyl-L-methionine + 2 Reduced [2Fe-2S] ferredoxin + 8 H+ <=> Enzyme N6-(dihydrolipoyl)lysine + [Fe-S] cluster scaffold protein + 2 Hydrogen sulfide + 4 Fe2+ + 2 L-Methionine + 2 5'-Deoxyadenosine + 2 Oxidized [2Fe-2S] ferredoxin (R12423, EC 2.8.1.8). Catalysed by lipoyl synthase: Ornrh_1233.
Step 3: From the substrate of step 1: Octanoyl-[acp] <=> [Glycine cleavage system H]-N6-octanoyl-L-lysine. Octanoyl-[acp] + Glycine cleavage system H <=> [Glycine cleavage system H]-N6-octanoyl-L-lysine + Acyl-carrier protein (R12428, EC 2.3.1.181). Catalysed by lipoyl(octanoyl) transferase: Ornrh_2366.
Step 4: [Glycine cleavage system H]-N6-octanoyl-L-lysine <=> Dihydrolipoylprotein. [Glycine cleavage system H]-N6-octanoyl-L-lysine + [Fe-S] cluster scaffold protein carrying a [4Fe-4S]2+ cluster + 2 S-Adenosyl-L-methionine + 2 Reduced [2Fe-2S] ferredoxin + 8 H+ <=> Dihydrolipoylprotein + [Fe-S] cluster scaffold protein + 2 Hydrogen sulfide + 4 Fe2+ + 2 L-Methionine + 2 5'-Deoxyadenosine + 2 Oxidized [2Fe-2S] ferredoxin (R12424, EC 2.8.1.8). Catalysed by lipoyl synthase: Ornrh_1233.

[Reaction sequence 22]
Step 1: Dimethylallyl diphosphate + Isopentenyl diphosphate <=> Geranyl diphosphate. Dimethylallyl diphosphate + Isopentenyl diphosphate <=> Diphosphate + Geranyl diphosphate (R01658, EC 2.5.1.1). Catalysed by geranylgeranyl diphosphate synthase, type II: Ornrh_0852.
Step 2: Geranyl diphosphate + Isopentenyl diphosphate <=> trans,trans-Farnesyl diphosphate. Geranyl diphosphate + Isopentenyl diphosphate <=> Diphosphate + trans,trans-Farnesyl diphosphate (R02003, EC 2.5.1.10). Catalysed by geranylgeranyl diphosphate synthase, type II: Ornrh_0852.
Step 3: trans,trans-Farnesyl diphosphate + Isopentenyl diphosphate <=> Geranylgeranyl diphosphate. trans,trans-Farnesyl diphosphate + Isopentenyl diphosphate <=> Diphosphate + Geranylgeranyl diphosphate (R02061, EC 2.5.1.29). Catalysed by geranylgeranyl diphosphate synthase, type II: Ornrh_0852.

[Reaction sequence 23]
Step 1: Pyruvate + Thiamin diphosphate => 2-(alpha-Hydroxyethyl)thiamine diphosphate. Pyruvate + Thiamin diphosphate <=> 2-(alpha-Hydroxyethyl)thiamine diphosphate + CO2 (R00014, EC 1.2.4.1, 2.2.1.6). Catalysed by pyruvate dehydrogenase E1 component subunit alpha: Ornrh_1930; pyruvate dehydrogenase E1 component subunit beta: Ornrh_1995; acetolactate synthase I/II/III large subunit: Ornrh_1581; acetolactate synthase I/III small subunit: Ornrh_1582.
Step 2: 2-(alpha-Hydroxyethyl)thiamine diphosphate + Enzyme N6-(lipoyl)lysine <=> [Dihydrolipoyllysine-residue acetyltransferase] S-acetyldihydrolipoyllysine + Thiamin diphosphate (R03270, EC 1.2.4.1). Catalysed by pyruvate dehydrogenase E1 component subunit alpha: Ornrh_1930; pyruvate dehydrogenase E1 component subunit beta: Ornrh_1995.
Step 3: [Dihydrolipoyllysine-residue acetyltransferase] S-acetyldihydrolipoyllysine => Acetyl-CoA + Enzyme N6-(dihydrolipoyl)lysine. Acetyl-CoA + Enzyme N6-(dihydrolipoyl)lysine <=> CoA + [Dihydrolipoyllysine-residue acetyltransferase] S-acetyldihydrolipoyllysine (R02569, EC 2.3.1.12). Catalysed by pyruvate dehydrogenase E2 component (dihydrolipoyllysine-residue acetyltransferase): Ornrh_1931.
* Alternative to steps 1-3: Pyruvate <=> Acetyl-CoA. Pyruvate + CoA + NAD+ <=> Acetyl-CoA + CO2 + NADH + H+ (R00209, EC 1.2.1.104). Catalysed by pyruvate dehydrogenase E1 component subunit alpha: Ornrh_1930; pyruvate dehydrogenase E1 component subunit beta: Ornrh_1995; dihydrolipoyl dehydrogenase: Ornrh_0516, Ornrh_1916; pyruvate dehydrogenase E2 component (dihydrolipoyllysine-residue acetyltransferase): Ornrh_1931. Alternatively: 2 Reduced ferredoxin + Acetyl-CoA + CO2 + 2 H+ <=> 2 Oxidized ferredoxin + Pyruvate + CoA (R01196, EC 1.2.7.11). Catalysed by 2-oxoglutarate/2-oxoacid ferredoxin oxidoreductase subunit alpha: Ornrh_1789; 2-oxoglutarate/2-oxoacid ferredoxin oxidoreductase subunit beta: Ornrh_0282.
Step 4: Enzyme N6-(dihydrolipoyl)lysine <=> Enzyme N6-(lipoyl)lysine. Reaction R07618 (Ornrh_0516, Ornrh_1916), as in step 6 of reaction sequence 2.

[Reaction sequence 24]
Step 1: Phosphatidate <=> CDP-diacylglycerol. CTP + Phosphatidate <=> Diphosphate + CDP-diacylglycerol (R01799, EC 2.7.7.41). Catalysed by phosphatidate cytidylyltransferase: Ornrh_2336.
Step 2: CDP-diacylglycerol <=> Phosphatidylserine. CDP-diacylglycerol + L-Serine <=> CMP + Phosphatidylserine (R01800, EC 2.7.8.8). Catalysed by CDP-diacylglycerol---serine O-phosphatidyltransferase: Ornrh_1952.
Step 3: Phosphatidylserine <=> Phosphatidylethanolamine. Phosphatidylserine <=> Phosphatidylethanolamine + CO2 (R02055, EC 4.1.1.65). Catalysed by phosphatidylserine decarboxylase: Ornrh_0962, Ornrh_2337.

[Reaction sequence 25 (genes listed for only part of it)]
Step 1: D-Glucose 1-phosphate <=> UDP-glucose. Reaction R00289. No gene is listed for this step.
Step 2: UDP-glucose <=> Amylose. Reaction R00292. No gene is listed for this step.
Step 3: From the substrate of step 1: D-Glucose 1-phosphate <=> ADP-glucose. ATP + D-Glucose 1-phosphate <=> Diphosphate + ADP-glucose (R00948, EC 2.7.7.27). Catalysed by glucose-1-phosphate adenylyltransferase: Ornrh_2352.
Step 4: ADP-glucose <=> Amylose. ADP-glucose + Amylose <=> ADP + Amylose (R02421, EC 2.4.1.21). Catalysed by starch synthase: Ornrh_1146, Ornrh_2353.
Step 5: Amylose <=> Starch (R02110, EC 2.4.1.18). Catalysed by 1,4-alpha-glucan branching enzyme: Ornrh_2105.

[Reaction sequence 26]
Step 1: D-Fructose 6-phosphate <=> D-Mannose 6-phosphate. D-Mannose 6-phosphate <=> D-Fructose 6-phosphate (R00772, EC 5.3.1.8). Catalysed by mannose-6-phosphate isomerase: Ornrh_1102.
Step 2: D-Mannose 6-phosphate <=> D-Mannose 1-phosphate (R01818, EC 5.4.2.8). Catalysed by phosphomannomutase: Ornrh_0371.
Step 3: D-Mannose 1-phosphate <=> GDP-mannose. GTP + D-Mannose 1-phosphate <=> Diphosphate + GDP-mannose (R00885, EC 2.7.7.13). Catalysed by mannose-1-phosphate guanylyltransferase: Ornrh_0940.

[Reaction sequence 27]
Step 1: L-Serine <=> O-Acetyl-L-serine. L-Serine + Acetyl-CoA <=> O-Acetyl-L-serine + CoA (R00586, EC 2.3.1.30). Catalysed by serine O-acetyltransferase: Ornrh_1313.
Step 2: O-Acetyl-L-serine + Hydrogen sulfide <=> L-Cysteine. O-Acetyl-L-serine + Hydrogen sulfide <=> L-Cysteine + Acetate (R00897, EC 2.5.1.47). Catalysed by cysteine synthase: Ornrh_1314.

[Reaction sequence 28]
Step 1: Acetyl-CoA <=> Acetyl phosphate. Acetyl-CoA + Orthophosphate <=> CoA + Acetyl phosphate (R00230, EC 2.3.1.8). Catalysed by phosphate acetyltransferase: Ornrh_2294.
Step 2: Acetyl phosphate <=> Acetate. ATP + Acetate <=> ADP + Acetyl phosphate (R00315, EC 2.7.2.1). Catalysed by acetate kinase: Ornrh_2293.

[Reaction sequence 29]
Step 1: (S)-Malate <=> Pyruvate + CO2. (S)-Malate + NADP+ <=> Pyruvate + CO2 + NADPH + H+ (R00216, EC 1.1.1.40). Catalysed by malate dehydrogenase (oxaloacetate-decarboxylating)(NADP+): Ornrh_0412.
Step 2: Pyruvate <=> Phosphoenolpyruvate. ATP + Pyruvate + Orthophosphate <=> AMP + Phosphoenolpyruvate + Diphosphate (R00206, EC 2.7.9.1). Catalysed by pyruvate, orthophosphate dikinase: Ornrh_0091.

[Reaction sequence 30]
Step 1: L-Proline <=> (S)-1-Pyrroline-5-carboxylate. L-Proline + Quinone <=> (S)-1-Pyrroline-5-carboxylate + Hydroquinone (R01253, EC 1.5.5.2). Catalysed by proline dehydrogenase: Ornrh_2210.
Step 2: (S)-1-Pyrroline-5-carboxylate <=> L-Glutamate 5-semialdehyde. L-Glutamate 5-semialdehyde <=> (S)-1-Pyrroline-5-carboxylate + H2O (R03314). Non-enzymatic.
Step 3: L-Glutamate 5-semialdehyde <=> L-Glutamate. L-Glutamate 5-semialdehyde + NADP+ + H2O <=> L-Glutamate + NADPH + H+ (R13148, EC 1.2.1.88). Catalysed by 1-pyrroline-5-carboxylate dehydrogenase: Ornrh_0358.

[Reaction sequence 31]
Step 1: UDP-N-acetyl-alpha-D-glucosamine <=> UDP-N-acetyl-D-mannosamine (R00420, EC 5.1.3.14). Catalysed by UDP-N-acetylglucosamine 2-epimerase (non-hydrolysing): Ornrh_0020.
Step 2: UDP-N-acetyl-D-mannosamine <=> UDP-N-acetyl-D-mannosaminouronate. UDP-N-acetyl-D-mannosamine + 2 NAD+ + H2O <=> UDP-N-acetyl-D-mannosaminouronate + 2 NADH + 2 H+ (R03317, EC 1.1.1.336). Catalysed by UDP-N-acetyl-D-mannosaminuronic acid dehydrogenase: Ornrh_0019.

[Reaction sequence 32 (genes listed for only part of it)]
Step 1: GTP <=> Formamidopyrimidine nucleoside triphosphate. GTP + H2O <=> Formamidopyrimidine nucleoside triphosphate (R00428, EC 3.5.4.16). Catalysed by GTP cyclohydrolase IA: Ornrh_0992.
Step 2: Formamidopyrimidine nucleoside triphosphate <=> 2,5-Diaminopyrimidine nucleoside triphosphate. Formamidopyrimidine nucleoside triphosphate + H2O <=> 2,5-Diaminopyrimidine nucleoside triphosphate + Formate (R05046, EC 3.5.4.16). Catalysed by GTP cyclohydrolase IA: Ornrh_0992.
Step 3: 2,5-Diaminopyrimidine nucleoside triphosphate <=> 2,5-Diamino-6-(5'-triphosphoryl-3',4'-trihydroxy-2'-oxopentyl)-amino-4-oxopyrimidine (R05048, EC 3.5.4.16). Catalysed by GTP cyclohydrolase IA: Ornrh_0992.
Step 4: 2,5-Diamino-6-(5'-triphosphoryl-3',4'-trihydroxy-2'-oxopentyl)-amino-4-oxopyrimidine <=> 7,8-Dihydroneopterin 3'-triphosphate. 7,8-Dihydroneopterin 3'-triphosphate + H2O <=> 2,5-Diamino-6-(5'-triphosphoryl-3',4'-trihydroxy-2'-oxopentyl)-amino-4-oxopyrimidine (R04639, EC 3.5.4.16). Catalysed by GTP cyclohydrolase IA: Ornrh_0992.
Step 5: 7,8-Dihydroneopterin 3'-triphosphate <=> Dihydroneopterin phosphate. Reaction R04638. No gene is listed for this step.
Step 6: Dihydroneopterin phosphate <=> 7,8-Dihydroneopterin. Reaction R04621. No gene is listed for this step.
Step 7: 7,8-Dihydroneopterin <=> 6-(Hydroxymethyl)-7,8-dihydropterin. 7,8-Dihydroneopterin <=> Glycolaldehyde + 6-(Hydroxymethyl)-7,8-dihydropterin (R03504, EC 4.1.2.25). Catalysed by 7,8-dihydroneopterin aldolase/epimerase/oxygenase: Ornrh_1128.
Step 8: 6-(Hydroxymethyl)-7,8-dihydropterin <=> 6-Hydroxymethyl-7,8-dihydropterin diphosphate. ATP + 6-(Hydroxymethyl)-7,8-dihydropterin <=> AMP + 6-Hydroxymethyl-7,8-dihydropterin diphosphate (R03503, EC 2.7.6.3). Catalysed by 2-amino-4-hydroxy-6-hydroxymethyldihydropteridine diphosphokinase: Ornrh_0866.
Step 9: From the product of step 7: 6-(Hydroxymethyl)-7,8-dihydropterin <=> Dihydropteroate. 6-(Hydroxymethyl)-7,8-dihydropterin + 4-Aminobenzoate <=> Dihydropteroate + H2O (R03066, EC 2.5.1.15). Catalysed by dihydropteroate synthase: Ornrh_2106.
Step 10: From the product of step 8: 6-Hydroxymethyl-7,8-dihydropterin diphosphate <=> Dihydropteroate. 6-Hydroxymethyl-7,8-dihydropterin diphosphate + 4-Aminobenzoate <=> Diphosphate + Dihydropteroate (R03067, EC 2.5.1.15). Catalysed by dihydropteroate synthase: Ornrh_2106.
Step 11: Dihydropteroate <=> Dihydrofolate. ATP + Dihydropteroate + L-Glutamate <=> ADP + Orthophosphate + Dihydrofolate (R02237, EC 6.3.2.12, 6.3.2.17). Catalysed by dihydrofolate synthase / folylpolyglutamate synthase: Ornrh_0567.
Step 12: Dihydrofolate <=> Tetrahydrofolate. Tetrahydrofolate + NAD+ <=> Dihydrofolate + NADH + H+ (R00936, EC 1.5.1.3). Catalysed by dihydrofolate reductase: Ornrh_0214. Alternatively: Tetrahydrofolate + NADP+ <=> Dihydrofolate + NADPH + H+ (R00939, EC 1.5.1.3). Catalysed by dihydrofolate reductase: Ornrh_0214.

[Reaction sequence 33 (genes listed for only part of it)]
Step 1: UDP-N-acetyl-alpha-D-glucosamine <=> UDP-3-O-(3-hydroxytetradecanoyl)-N-acetylglucosamine. (3R)-3-Hydroxytetradecanoyl-[acyl-carrier protein] + UDP-N-acetyl-alpha-D-glucosamine <=> Acyl-carrier protein + UDP-3-O-(3-hydroxytetradecanoyl)-N-acetylglucosamine (R04567, EC 2.3.1.129). Catalysed by UDP-N-acetylglucosamine acyltransferase: Ornrh_0922.
Step 2: UDP-3-O-(3-hydroxytetradecanoyl)-N-acetylglucosamine <=> UDP-3-O-(3-hydroxytetradecanoyl)-D-glucosamine. UDP-3-O-(3-hydroxytetradecanoyl)-N-acetylglucosamine + H2O <=> UDP-3-O-(3-hydroxytetradecanoyl)-D-glucosamine + Acetate (R04587, EC 3.5.1.108). Catalysed by UDP-3-O-[3-hydroxymyristoyl] N-acetylglucosamine deacetylase / 3-hydroxyacyl-[acyl-carrier-protein] dehydratase: Ornrh_0923.
Step 3: UDP-3-O-(3-hydroxytetradecanoyl)-D-glucosamine <=> UDP-2,3-bis(3-hydroxytetradecanoyl)glucosamine. UDP-3-O-(3-hydroxytetradecanoyl)-D-glucosamine + (3R)-3-Hydroxytetradecanoyl-[acyl-carrier protein] <=> UDP-2,3-bis(3-hydroxytetradecanoyl)glucosamine + Acyl-carrier protein (R04550, EC 2.3.1.191). Catalysed by UDP-3-O-[3-hydroxymyristoyl] glucosamine N-acyltransferase: Ornrh_0799, Ornrh_0924.
Step 4: UDP-2,3-bis(3-hydroxytetradecanoyl)glucosamine <=> Lipid X. UDP-2,3-bis(3-hydroxytetradecanoyl)glucosamine + H2O <=> UMP + Lipid X (R04549, EC 3.6.1.54). Catalysed by UDP-2,3-diacylglucosamine hydrolase: Ornrh_1015.
Step 5: UDP-2,3-bis(3-hydroxytetradecanoyl)glucosamine + Lipid X <=> Lipid A disaccharide. UDP-2,3-bis(3-hydroxytetradecanoyl)glucosamine + Lipid X <=> UDP + Lipid A disaccharide (R04606, EC 2.4.1.182). Catalysed by lipid-A-disaccharide synthase: Ornrh_0487.
Step 6: Lipid A disaccharide <=> 2,3,2'3'-Tetrakis(3-hydroxytetradecanoyl)-D-glucosaminyl-1,6-beta-D-glucosamine 1,4'-bisphosphate. ATP + Lipid A disaccharide <=> ADP + 2,3,2'3'-Tetrakis(3-hydroxytetradecanoyl)-D-glucosaminyl-1,6-beta-D-glucosamine 1,4'-bisphosphate (R04657, EC 2.7.1.130). Catalysed by tetraacyldisaccharide 4'-kinase: Ornrh_2291.
Step 7: 2,3,2'3'-Tetrakis(3-hydroxytetradecanoyl)-D-glucosaminyl-1,6-beta-D-glucosamine 1,4'-bisphosphate <=> 3-Deoxy-D-manno-octulosonyl-lipid IV(A). 2,3,2'3'-Tetrakis(3-hydroxytetradecanoyl)-D-glucosaminyl-1,6-beta-D-glucosamine 1,4'-bisphosphate + CMP-3-deoxy-D-manno-octulosonate <=> 3-Deoxy-D-manno-octulosonyl-lipid IV(A) + CMP (R04658, EC 2.4.99.12). Catalysed by 3-deoxy-D-manno-octulosonic-acid transferase: Ornrh_1736.
Step 8: 3-Deoxy-D-manno-octulosonyl-lipid IV(A) <=> KDO2-lipid IVA. 3-Deoxy-D-manno-octulosonyl-lipid IV(A) + CMP-3-deoxy-D-manno-octulosonate <=> KDO2-lipid IVA + CMP (R05074, EC 2.4.99.13). Catalysed by 3-deoxy-D-manno-octulosonic-acid transferase: Ornrh_1736.
Step 9: KDO2-lipid IVA <=> Lauroyl-KDO2-lipid IV(A). Dodecanoyl-[acyl-carrier protein] + KDO2-lipid IVA <=> Lauroyl-KDO2-lipid IV(A) + Acyl-carrier protein (R05146, EC 2.3.1.241). Catalysed by Kdo2-lipid IVA lauroyltransferase/acyltransferase: Ornrh_0480.
Step 10: Lauroyl-KDO2-lipid IV(A) <=> KDO2-lipid A. Reaction R05075. No gene is listed for this step.

[Reaction sequence 34 (genes listed for only part of it)]
Step 1: L-Aspartate <=> 4-Phospho-L-aspartate. ATP + L-Aspartate <=> ADP + 4-Phospho-L-aspartate (R00480, EC 2.7.2.4). Catalysed by aspartate kinase: Ornrh_0960.
Step 2: 4-Phospho-L-aspartate <=> L-Aspartate 4-semialdehyde. L-Aspartate 4-semialdehyde + Orthophosphate + NADP+ <=> 4-Phospho-L-aspartate + NADPH + H+ (R02291, EC 1.2.1.11). Catalysed by aspartate-semialdehyde dehydrogenase: Ornrh_1602.
Step 3: L-Aspartate 4-semialdehyde <=> (2S,4S)-4-Hydroxy-2,3,4,5-tetrahydrodipicolinate. L-Aspartate 4-semialdehyde + Pyruvate <=> (2S,4S)-4-Hydroxy-2,3,4,5-tetrahydrodipicolinate + H2O (R10147, EC 4.3.3.7). Catalysed by 4-hydroxy-tetrahydrodipicolinate synthase: Ornrh_0298.
Step 4: (2S,4S)-4-Hydroxy-2,3,4,5-tetrahydrodipicolinate <=> 2,3,4,5-Tetrahydrodipicolinate. 2,3,4,5-Tetrahydrodipicolinate + NAD+ + H2O <=> (2S,4S)-4-Hydroxy-2,3,4,5-tetrahydrodipicolinate + NADH + H+ (R04198, EC 1.17.1.8). Catalysed by 4-hydroxy-tetrahydrodipicolinate reductase: Ornrh_0047. Alternatively: 2,3,4,5-Tetrahydrodipicolinate + NADP+ + H2O <=> (2S,4S)-4-Hydroxy-2,3,4,5-tetrahydrodipicolinate + NADPH + H+ (R04199, EC 1.17.1.8). Catalysed by 4-hydroxy-tetrahydrodipicolinate reductase: Ornrh_0047.
Step 5: 2,3,4,5-Tetrahydrodipicolinate <=> N-Succinyl-2-L-amino-6-oxoheptanedioate. Succinyl-CoA + 2,3,4,5-Tetrahydrodipicolinate + H2O <=> CoA + N-Succinyl-2-L-amino-6-oxoheptanedioate (R04365, EC 2.3.1.117). Catalysed by 2,3,4,5-tetrahydropyridine-2,6-dicarboxylate N-succinyltransferase: Ornrh_0233.
Step 6: N-Succinyl-2-L-amino-6-oxoheptanedioate <=> N-Succinyl-LL-2,6-diaminoheptanedioate. N-Succinyl-LL-2,6-diaminoheptanedioate + 2-Oxoglutarate <=> N-Succinyl-2-L-amino-6-oxoheptanedioate + L-Glutamate (R04475, EC 2.6.1.17). Catalysed by acetylornithine/N-succinyldiaminopimelate aminotransferase: Ornrh_0014.
Step 7: N-Succinyl-LL-2,6-diaminoheptanedioate <=> LL-2,6-Diaminoheptanedioate. Reaction R02734. No gene is listed for this step.
Step 8: LL-2,6-Diaminoheptanedioate <=> meso-2,6-Diaminoheptanedioate (R02735, EC 5.1.1.7). Catalysed by diaminopimelate epimerase: Ornrh_0237.
Step 9: meso-2,6-Diaminoheptanedioate <=> L-Lysine. meso-2,6-Diaminoheptanedioate <=> L-Lysine + CO2 (R00451, EC 4.1.1.20). Catalysed by diaminopimelate decarboxylase: Ornrh_0108.

[Reaction sequence 35 (genes listed for only part of it)]
Step 1: L-Glutamate <=> L-Glutamyl-tRNA(Glu). Reaction R05578. No gene is listed for this step.
Step 2: L-Glutamyl-tRNA(Glu) <=> (S)-4-Amino-5-oxopentanoate. L-Glutamyl-tRNA(Glu) + NADPH + H+ <=> (S)-4-Amino-5-oxopentanoate + tRNA(Glu) + NADP+ (R04109, EC 1.2.1.70). Catalysed by glutamyl-tRNA reductase: Ornrh_1254.
Step 3: (S)-4-Amino-5-oxopentanoate <=> 5-Aminolevulinate. 5-Aminolevulinate <=> (S)-4-Amino-5-oxopentanoate (R02272, EC 5.4.3.8). Catalysed by glutamate-1-semialdehyde 2,1-aminomutase: Ornrh_0653.
Step 4: 5-Aminolevulinate <=> Porphobilinogen. 2 5-Aminolevulinate <=> Porphobilinogen + 2 H2O (R00036, EC 4.2.1.24). Catalysed by porphobilinogen synthase: Ornrh_0897.
Step 5: Porphobilinogen <=> Hydroxymethylbilane. 4 Porphobilinogen + H2O <=> Hydroxymethylbilane + 4 Ammonia (R00084, EC 2.5.1.61). Catalysed by hydroxymethylbilane synthase: Ornrh_1253.
Step 6: Hydroxymethylbilane <=> Uroporphyrinogen III. Hydroxymethylbilane <=> Uroporphyrinogen III + H2O (R03165, EC 4.2.1.75). Catalysed by uroporphyrinogen-III synthase: Ornrh_1031, Ornrh_1252.

The pathway described above: Metabolic pathways - Ornithobacterium rhinotracheale DSM 15997
KEGG pathway orh01100
